Cardiolipin Biosynthesis CL(i-14:0/i-13:0/i-17:0/a-13:0) (SMP0062168, PW063120)

Organism: Homo sapiens
Category: Disease

Summary:
Cardiolipin (CL) is an important component of the inner mitochondrial membrane where it constitutes about 20% of the total lipid composition. It is essential for the optimal function of numerous enzymes that are involved in mitochondrial energy metabolism. (Wikipedia) Cardiolipin biosynthesis occurs mainly in the mitochondria, but there also exists an alternative synthesis route for CDP-diacylglycerol that takes place in the endoplasmic reticulum. This second route may supplement this pathway. All membrane-localized enzymes are coloured dark green in the image. First, dihydroxyacetone phosphate (or glycerone phosphate) from glycolysis is used by the cytosolic enzyme glycerol-3-phosphate dehydrogenase [NAD(+)] to synthesize sn-glycerol 3-phosphate. Second, the mitochondrial outer membrane enzyme glycerol-3-phosphate acyltransferase esterifies an acyl-group to the sn-1 position of sn-glycerol 3-phosphate to form 1-acyl-sn-glycerol 3-phosphate (lysophosphatidic acid or LPA). Third, the enzyme 1-acyl-sn-glycerol-3-phosphate acyltransferase converts LPA into phosphatidic acid (PA or 1,2-diacyl-sn-glycerol 3-phosphate) by esterifying an acyl-group to the sn-2 position of the glycerol backbone. PA is then transferred to the inner mitochondrial membrane to continue cardiolipin synthesis. Fourth, magnesium-dependent phosphatidate cytidylyltransferase catalyzes the conversion of PA into CDP-diacylglycerol. Fifth, CDP-diacylglycerol--glycerol-3-phosphate 3-phosphatidyltransferase synthesizes phosphatidylglycerophosphate (PGP). Sixth, phosphatidylglycerophosphatase and protein-tyrosine phosphatase dephosphorylates PGP to form phosphatidylglycerol (PG). Last, cardiolipin synthase catalyzes the synthesis of cardiolipin by transferring a phosphatidyl group from a second CDP-diacylglycerol to PG. It requires a divalent metal cation cofactor. Newly synthesized cardiolipins undergo remodeling, a process carried out by the enzyme tafazzin. A mutated tafazzin gene disrupts this post-synthetic remodeling and causes Barth syndrome (BTHS), an X-linked human disease (PMID: 16973164). BTHS patients seem to lack acyl specificity and consequently, many potential cardiolipin species can exist (PMID: 16226238).

Reactions and transport:
1. NADH + Dihydroxyacetone phosphate + Hydrogen Ion => NAD + Glycerol 3-phosphate; catalysed by Glycerol-3-phosphate dehydrogenase [NAD(+)], cytoplasmic (GPD1)
2. Isotetradecanoyl-CoA + Glycerol 3-phosphate => Coenzyme A + LPA(i-14:0/0:0); catalysed by Glycerol-3-phosphate acyltransferase 1, mitochondrial (GPAM)
3. LPA(i-14:0/0:0) + Isotridecanoyl-CoA => PA(i-14:0/i-13:0) + Coenzyme A; catalysed by 1-acyl-sn-glycerol-3-phosphate acyltransferase epsilon (AGPAT5)
4. PA(i-14:0/i-13:0) + Cytidine triphosphate => CDP-DG(i-14:0/i-13:0) + Pyrophosphate; catalysed by Phosphatidate cytidylyltransferase 2 (CDS2); EC 2.7.7.41
5. CDP-DG(i-14:0/i-13:0) + Glycerol 3-phosphate => Cytidine monophosphate + PGP(i-14:0/i-13:0); catalysed by CDP-diacylglycerol--glycerol-3-phosphate 3-phosphatidyltransferase, mitochondrial (PGS1); EC 2.7.8.5
6. Water + PGP(i-14:0/i-13:0) => PG(i-14:0/i-13:0) + Phosphate; catalysed by Phosphatidylglycerophosphatase and protein-tyrosine phosphatase 1 (PTPMT1)
7. PG(i-14:0/i-13:0) + CDP-DG(i-17:0/a-13:0) => Cytidine monophosphate + CL(i-14:0/i-13:0/i-17:0/a-13:0); catalysed by Cardiolipin synthase (CRLS1)

Linked pathways:
Glycolysis via Dihydroxyacetone phosphate

Proteins:
Phosphatidate cytidylyltransferase 2 (CDS2, O95674); Cardiolipin synthase (CRLS1, Q9UJA2); CDP-diacylglycerol--glycerol-3-phosphate 3-phosphatidyltransferase, mitochondrial (PGS1, Q32NB8); Glycerol-3-phosphate acyltransferase 1, mitochondrial (GPAM, Q9HCL2); Glycerol-3-phosphate dehydrogenase [NAD(+)], cytoplasmic (GPD1, P21695); Phosphatidylglycerophosphatase and protein-tyrosine phosphatase 1 (PTPMT1, Q8WUK0); 1-acyl-sn-glycerol-3-phosphate acyltransferase epsilon (AGPAT5, Q9NUQ2)

Metabolites:
CDP-DG(i-14:0/i-13:0); CDP-DG(i-17:0/a-13:0); CL(i-14:0/i-13:0/i-17:0/a-13:0); Coenzyme A; Cytidine monophosphate; Cytidine triphosphate; Dihydroxyacetone phosphate; Glycerol 3-phosphate; Hydrogen Ion; Isotetradecanoyl-CoA; Isotridecanoyl-CoA; LPA(i-14:0/0:0); NAD; NADH; PA(i-14:0/i-13:0); PG(i-14:0/i-13:0); PGP(i-14:0/i-13:0); Phosphate; Pyrophosphate; Water

References:
PMID 16678169, PMID 21173190, PMID 22409430, PMID 18238778, PMID 16460752, PMID 24549054, PMID 7772607, PMID 14702039, PMID 17974005